Glycine, serine, alanine and threonine metabolism in Listeria monocytogenes
Subsystem of Listeria_monocytogenes_4a_L99 (opencobra/cobratoolbox), a genome-scale metabolic model of Listeria monocytogenes. It holds 19 reactions and 19 genes.

1. L-2-amino-3-oxobutanoate decarboxylation (spontaneous), EC 1.1.1.381
   H+ + L-2-amino-3-oxobutanoic acid -> CO2 + ammonioacetone  (cytosol)

2. aspartate kinase, irreversible
   ATP + L-aspartate(1-) -> ADP + 4-Phospho-L-aspartate  (cytosol)
   Genes: 565047.3.peg.2408 or 565047.3.peg.1515 or 565047.3.peg.1229

3. aspartate-semialdehyde dehydrogenase, EC 1.2.1.11
   NADP+ + phosphate + L-Aspartate 4-semialdehyde <-> H+ + NADPH + 4-Phospho-L-aspartate  (cytosol)
   Genes: 565047.3.peg.1516

4. glycerate dehydrogenase
   H+ + NADH + 3-hydroxypyruvate <-> NAD+ + D-glycerate  (cytosol)
   Genes: 565047.3.peg.64

5. Glycerate dehydrogenase (NADP)
   H+ + NADPH + 3-hydroxypyruvate <-> NADP+ + D-glycerate  (cytosol)
   Genes: 565047.3.peg.64

6. homoserine dehydrogenase (NADH)
   NAD+ + L-homoserine <-> H+ + NADH + L-Aspartate 4-semialdehyde  (cytosol)
   Genes: 565047.3.peg.2581

7. homoserine dehydrogenase (NADPH), EC 1.1.1.3
   NADP+ + L-homoserine <-> H+ + NADPH + L-Aspartate 4-semialdehyde  (cytosol)
   Genes: 565047.3.peg.2581

8. homoserine kinase, EC 2.7.1.39
   ATP + L-homoserine -> H+ + ADP + O-phosphonato-L-homoserine(2-)  (cytosol)
   Genes: 565047.3.peg.2579

9. threonine synthase, EC 4.2.3.1
   H2O + O-phosphonato-L-homoserine(2-) -> phosphate + L-threonine  (cytosol)
   Genes: 565047.3.peg.2580

10. Threonine Aldolase
   L-threonine <-> acetaldehyde + Glycine  (cytosol)
   Genes: 565047.3.peg.331

11. glycine-cleavage complex, EC 1.4.4.2
   H+ + Glycine + Lipoylprotein -> CO2 + S-Aminomethyldihydrolipoylprotein  (cytosol)
   Genes: 565047.3.peg.1425 or 565047.3.peg.1426

12. glycine cleavage complex, EC 2.1.2.10
   5,6,7,8-Tetrahydrofolate + S-Aminomethyldihydrolipoylprotein -> Ammonium + Dihydrolipolprotein + 5,10-Methylenetetrahydrofolate  (cytosol)
   Genes: 565047.3.peg.2456 and 565047.3.peg.1424

13. glycine-cleavage complex, EC 1.8.1.4
   NAD+ + Dihydrolipolprotein -> H+ + NADH + Lipoylprotein  (cytosol)
   Genes: (565047.3.peg.2456 and 565047.3.peg.1425 and 565047.3.peg.1426) or (565047.3.peg.2456)

14. glycine hydroxymethyltransferase, reversible, EC 2.1.2.1
   5,6,7,8-Tetrahydrofolate + L-serine <-> H2O + Glycine + 5,10-Methylenetetrahydrofolate  (cytosol)
   Genes: 565047.3.peg.2573

15. L-threonine deaminase, EC 4.3.1.19
   L-threonine -> 2-Oxobutanoate + Ammonium  (cytosol)
   Genes: 565047.3.peg.2068

16. 3-Phospho-D-glycerateNAD+ 2-oxidoreductase
   NAD+ + 3-Phospho-D-glycerate <-> H+ + NADH + 3-phosphonatooxypyruvate(3-)  (cytosol)
   Genes: 565047.3.peg.1763 or 565047.3.peg.2932

17. phosphoserine transaminase, EC 2.6.1.52
   L-glutamate(1-) + 3-phosphonatooxypyruvate(3-) -> 2-Oxoglutarate + O-Phospho-L-serine  (cytosol)
   Genes: 565047.3.peg.2933

18. phosphoserine phosphatase (L-serine), EC 3.1.3.3
   H2O + O-Phospho-L-serine -> phosphate + L-serine  (cytosol)
   Genes: 565047.3.peg.919

19. phosphoserine phosphatase (d_Serine), EC 3.1.3.3
   H2O + D-O-Phosphoserine -> phosphate + D-serine  (cytosol)
   Genes: 565047.3.peg.919

Genes: 565047.3.peg.1516, 565047.3.peg.2408, 565047.3.peg.1515, 565047.3.peg.1229, 565047.3.peg.1425, 565047.3.peg.1426, 565047.3.peg.2456, 565047.3.peg.1424, 565047.3.peg.2573, 565047.3.peg.64, 565047.3.peg.2581, 565047.3.peg.2579, 565047.3.peg.1763, 565047.3.peg.2932, 565047.3.peg.2933, 565047.3.peg.919, 565047.3.peg.331, 565047.3.peg.2068, 565047.3.peg.2580